Cardiolipin Biosynthesis CL(i-14:0/15:0/16:0/i-24:0) (SMP0680823)

Organism: Rattus norvegicus
Category: Metabolite Pathway / Metabolic
Propagated by homology from SMP0232991

Summary
Cardiolipin (CL) is an important component of the inner mitochondrial membrane where it constitutes about 20% of the total lipid composition. It is essential for the optimal function of numerous enzymes that are involved in mitochondrial energy metabolism (Wikipedia). Cardiolipin biosynthesis occurs mainly in the mitochondria, but there also exists an alternative synthesis route for CDP-diacylglycerol that takes place in the endoplasmic reticulum. This second route may supplement this pathway. All membrane-localized enzymes are coloured dark green in the image. First, dihydroxyacetone phosphate (or glycerone phosphate) from glycolysis is used by the cytosolic enzyme glycerol-3-phosphate dehydrogenase [NAD(+)] to synthesize sn-glycerol 3-phosphate. Second, the mitochondrial outer membrane enzyme glycerol-3-phosphate acyltransferase esterifies an acyl-group to the sn-1 position of sn-glycerol 3-phosphate to form 1-acyl-sn-glycerol 3-phosphate (lysophosphatidic acid or LPA). Third, the enzyme 1-acyl-sn-glycerol-3-phosphate acyltransferase converts LPA into phosphatidic acid (PA or 1,2-diacyl-sn-glycerol 3-phosphate) by esterifying an acyl-group to the sn-2 position of the glycerol backbone. PA is then transferred to the inner mitochondrial membrane to continue cardiolipin synthesis. Fourth, magnesium-dependent phosphatidate cytidylyltransferase catalyzes the conversion of PA into CDP-diacylglycerol. Fifth, CDP-diacylglycerol--glycerol-3-phosphate 3-phosphatidyltransferase synthesizes phosphatidylglycerophosphate (PGP). Sixth, phosphatidylglycerophosphatase and protein-tyrosine phosphatase dephosphorylates PGP to form phosphatidylglycerol (PG). Last, cardiolipin synthase catalyzes the synthesis of cardiolipin by transferring a phosphatidyl group from a second CDP-diacylglycerol to PG. It requires a divalent metal cation cofactor.

References
PMID 15057822, PMID 22673903, PMID 15489334, PMID 15632090